Lactobacillus intestinalis DSM 6629 (Tjmoutinho/Lactobacillus): Exchange and demand reactions
Organism: Lactobacillus intestinalis DSM 6629
89 reactions.

Boundary reactions, extracellular, both ways: H+; L-methionine R-oxide; Pb; Glycine; L-alanylglycine; ala-L-Thr-L; ala-L-glu-L; Salicin; Cd2+; GLUM; D-Fructose; Glycerol-3-phosphate; H2O; Cu2+; D-Mannitol; Cys-Gly; NH3; Maltose; Glycerol; Gly-Met; Phosphate; L-Methionine; Zn2+; ala-L-asp-L; Sucrose; Dulcose; Gly-Phe; D-Serine; L-Glutamate; GABA; L-Serine; D-Methionine; N-Acetyl-D-glucosamine; Gly-Cys; Ursin; XAN; Gly-Gln; Riboflavin; Sorbitol; D-Alanine; Mg; D-Mannose; Gly-Tyr; fe3; Na+; Co2+; L-Methionine S-oxide; Hg2+; Ala-Leu; gly-asp-L; D-Glucose; TRHL; D-Ribose; HYXN; gly-pro-L; Gly-Leu; O2; gly-glu-L; Ala-Gln; Uracil; L-Glutamine; met-L-ala-L; gly-asn-L; K+; Ala-His; Thiamin; CELB; CO2; L-Lysine; Folate; Heme; ocdca; meso-2,6-Diaminopimelate; Cl-; Sulfate; Putrescine; PAN; Mn2+; L-Isoleucine; L-Valine; Ca2+; Spermidine; L-Tryptophan; L-Arginine; S-Ribosylhomocysteine; Nicotinamide ribonucleotide; CoA; Menaquinone 7.
Boundary reactions, cytosol, both ways: Biomass.